1A01_fsa_assembly_RAST_fbamodel_SEED_model (ashi198/FBA_analysis): adenosylcobalamin biosynthesis II (aerobic)
Organism: an organism or community that the file does not name
3 reactions and 2 genes.
The model file names no subsystems; reactions are grouped by the subsystem or pathway that their identifiers have in BiGG, VMH, KEGG or MetaCyc, so a group may be only a fragment of its pathway.

1. S-adenosyl-L-methionine:uroporphyrinogen-III C-methyltransferase (rxn05005_c0), EC 2.1.1.107
   S-Adenosyl-L-methionine + UroporphyrinogenIII <-> S-Adenosyl-homocysteine + H+ + Precorrin 1  (cytosol_0)
   Genes: 1A01.fsa_assembly.RAST.CDS.4580

2. S-adenosyl-L-methionine:precorrin-1 C-methyltransferase (rxn05006_c0), EC 2.1.1.107
   S-Adenosyl-L-methionine + Precorrin 1 <-> S-Adenosyl-homocysteine + Precorrin 2  (cytosol_0)
   Genes: 1A01.fsa_assembly.RAST.CDS.4580

3. rxn41287_c0, EC 1.13.11.79
   O2 + FMNH2 <-> H+ + D-Erythrose4-phosphate + Dimethylbenzimidazole + dialurate  (cytosol_0)
   Genes: 1A01.fsa_assembly.RAST.CDS.2839 or 1A01.fsa_assembly.RAST.CDS.2839

Genes: 1A01.fsa_assembly.RAST.CDS.4580, 1A01.fsa_assembly.RAST.CDS.2839